coenzyme A biosynthesis I (prokaryotic) in an organism or community that the file does not name
Subsystem of filtered-Reactions.tbl (DriesClose/Validation-PaRMMoSaHN), a genome-scale metabolic model of an organism or community that the file does not name. It holds 4 reactions and 2 genes.

- ATP + Dephospho-CoA => H+ + ADP + CoA in the cytosol. ATP:dephospho-CoA 3'-phosphotransferase (EC 2.7.1.24), encoded by EGBHEG_17135.
- CTP + L-Cysteine + 4-phosphopantothenate => PPi + 2 H+ + CMP + (R)-4'-Phosphopantothenoyl-L-cysteine in the cytosol. (R)-4'-Phosphopantothenate:L-cysteine ligase (EC 6.3.2.5), encoded by EGBHEG_19380.
- H+ + (R)-4'-Phosphopantothenoyl-L-cysteine => CO2 + Phosphopantetheine in the cytosol. N-[(R)-4'-Phosphopantothenoyl]-L-cysteine carboxy-lyase (EC 4.1.1.36), encoded by EGBHEG_19380.
- ATP + L-Cysteine + 4-phosphopantothenate => PPi + 2 H+ + AMP + (R)-4'-Phosphopantothenoyl-L-cysteine in the cytosol. (R)-4'-Phosphopantothenate:L-cysteine ligase (EC 6.3.2.5), encoded by EGBHEG_19380.

Genes: EGBHEG_17135, EGBHEG_19380